# Carbon metabolism - Streptomyces sp. W1SF4
KEGG pathway stws01200
Organism: Streptomyces sp. W1SF4
Genes are placed on KEGG's reference pathway by orthology. The organism may not use every step.
Only part of this genome's gene assignments is listed here.
Class: Pathway map

Carbon metabolism is the most basic aspect of life. This map presents an overall view of central carbon metabolism, where the number of carbons is shown for each compound denoted by a circle, excluding a cofactor (CoA, CoM, THF, or THMPT) that is replaced by an asterisk. The map contains carbon utilization pathways of glycolysis (map00010), pentose phosphate pathway (map00030), and citrate cycle (map00020), and six known carbon fixation pathways (map00710 and map00720) as well as some pathways of methane metabolism (map00680). The six carbon fixation pathways are: (1) reductive pentose phosphate cycle (Calvin cycle) in plants and cyanobacteria that perform oxygenic photosynthesis, (2) reductive citrate cycle in photosynthetic green sulfur bacteria and some chemolithoautotrophs, (3) 3-hydroxypropionate bi-cycle in photosynthetic green nonsulfur bacteria, two variants of 4-hydroxybutyrate pathways in Crenarchaeota called (4) hydroxypropionate-hydroxybutyrate cycle and (5) dicarboxylate-hydroxybutyrate cycle, and (6) reductive acetyl-CoA pathway in methanogenic bacteria.

Glycine cleavage system (module M00621, partly present):
1. Glycine + Lipoylprotein => [Protein]-S8-aminomethyldihydrolipoyllysine + CO2. Reaction R03425.
2. [Protein]-S8-aminomethyldihydrolipoyllysine + Tetrahydrofolate <=> Dihydrolipoylprotein + 5,10-Methylenetetrahydrofolate + Ammonia (R04125, EC 2.1.2.10). Catalysed by glycine cleavage system T protein (aminomethyltransferase): gcvT (D1J60_24780).
3. Dihydrolipoylprotein => Lipoylprotein. Dihydrolipoylprotein + NAD+ <=> Lipoylprotein + NADH + H+ (R03815, EC 1.8.1.4). Catalysed by dihydrolipoyl dehydrogenase: lpdA (D1J60_10510), lpdA (D1J60_36685).
4. From the substrate of step 2: Glycine + Tetrahydrofolate => Ammonia + 5,10-Methylenetetrahydrofolate. Glycine + Tetrahydrofolate + NAD+ <=> 5,10-Methylenetetrahydrofolate + Ammonia + CO2 + NADH + H+ (R01221, EC 1.4.1.27). Catalysed by dihydrolipoyl dehydrogenase: lpdA; glycine cleavage system T protein (aminomethyltransferase): gcvT.

Pentose phosphate pathway, oxidative phase, glucose-6P => ribulose-5P (module M00006, partly present):
1. beta-D-Glucose 6-phosphate => D-Glucono-1,5-lactone 6-phosphate. Reaction R02736 or R10907.
2. D-Glucono-1,5-lactone 6-phosphate => 6-Phospho-D-gluconate. Reaction R02035.
3. 6-Phospho-D-gluconate => D-Ribulose 5-phosphate. 6-Phospho-D-gluconate + NADP+ <=> D-Ribulose 5-phosphate + CO2 + NADPH + H+ (R01528, EC 1.1.1.44). Catalysed by 6-phosphogluconate dehydrogenase: gnd (D1J60_17500). Alternatively: 6-Phospho-D-gluconate + NAD+ <=> D-Ribulose 5-phosphate + CO2 + NADH + H+ (R10221, EC 1.1.1.343). Catalysed by 6-phosphogluconate dehydrogenase: gnd.

Further reactions:
Succinate <=> Succinyl-CoA. ATP + Succinate + CoA <=> ADP + Orthophosphate + Succinyl-CoA (R00405, EC 6.2.1.5). Catalysed by succinyl-CoA synthetase alpha subunit: sucD (D1J60_21390).
Phosphoenolpyruvate => Pyruvate. ATP + Pyruvate <=> ADP + Phosphoenolpyruvate (R00200, EC 2.7.1.40). Catalysed by pyruvate kinase: pyk (D1J60_09470), pyk (D1J60_24510).
O-Phospho-L-serine => L-Serine. O-Phospho-L-serine + H2O <=> L-Serine + Orthophosphate (R00582, EC 3.1.3.3). Catalysed by phosphoserine phosphatase: serB (D1J60_08575).
Pyruvate => Acetyl-CoA. Pyruvate + CoA + NAD+ <=> Acetyl-CoA + CO2 + NADH + H+ (R00209, EC 1.2.1.104). Catalysed by dihydrolipoyl dehydrogenase: lpdA.
2-Oxoglutarate => Succinyl-CoA. 2-Oxoglutarate + CoA + NAD+ <=> Succinyl-CoA + CO2 + NADH + H+ (R08549, EC 1.2.1.105). Catalysed by dihydrolipoyl dehydrogenase: lpdA.
